metacyc_16_0_correct_with_REVERSE (sthiele/pyasp): cis-vaccenate biosynthesis
Organism: an organism or community that the file does not name
4 reactions.
The model file names no subsystems; reactions are grouped by the subsystem or pathway that their identifiers have in BiGG, VMH, KEGG or MetaCyc, so a group may be only a fragment of its pathway.

- a 3-oxo-cis-vaccenoyl-[acp]: + NADPH: C21H26N7O17P3 + H+: H => a (R)-3-hydroxy-cis-vaccenoyl-[acp]: + NADP+: C21H25N7O17P3 in the CCO-CYTOSOL. 3-oxo-cis-vaccenoyl-[acyl-carrier protein] reductase, no gene assigned.
- a (R)-3-hydroxy-cis-vaccenoyl-[acp]: => a cis-vaccen-2-enoyl-[acp]: + H2O: H2O in the CCO-CYTOSOL. 3-hydroxy-cis-vaccenoyl-[acyl-carrier protein] dehydratase, no gene assigned.
- a cis-vaccenoyl-[acp]: + H2O: H2O => cis-vaccenate: C18H33O2 + a holo-[acp]: + H+: H in the CCO-CYTOSOL. RXN-9555, no gene assigned.
- a cis-vaccen-2-enoyl-[acp]: + NADPH: C21H26N7O17P3 + H+: H => a cis-vaccenoyl-[acp]: + NADP+: C21H25N7O17P3 in the CCO-CYTOSOL. RXN-9558, no gene assigned.